MD3 (SystemsBioinformatics/pub-data): Pantothenate and CoA Biosynthesis
Organism: Pseudomonas putida KT2440
11 reactions and 12 genes.

1. Dihydroxy-acid dehydratase (2,3-dihydroxy-3-methylbutanoate) (DHAD1), EC 4.2.1.9
   (R)-2,3-Dihydroxy-3-methylbutanoate => 3-Methyl-2-oxobutanoate + H2O  (cytosol)
   Genes: PP_5128

2. 3-methyl-2-oxobutanoate hydroxymethyltransferase (MOHMT), EC 2.1.2.11
   3-Methyl-2-oxobutanoate + H2O + 5,10-Methylenetetrahydrofolate => 2-Dehydropantoate + 5,6,7,8-Tetrahydrofolate  (cytosol)
   Genes: PP_4699

3. 2-dehydropantoate 2-reductase (DPR), EC 1.1.1.169
   2-Dehydropantoate + H+ + NADPH => NADP+ + (R)-Pantoate  (cytosol)
   Genes: PP_2325 or PP_2998 or PP_1351

4. Pantothenate synthase (PANTS), EC 6.3.2.1
   Beta-Alanine + ATP + (R)-Pantoate => AMP + H+ + (R)-Pantothenate + Diphosphate  (cytosol)
   Genes: PP_4700

5. Pantothenate kinase (PNTK), EC 2.7.1.33
   ATP + (R)-Pantothenate => D-4'-Phosphopantothenate + ADP + H+  (cytosol)
   Genes: PP_0438

6. Phosphopantothenate-cysteine ligase (PPNCL), EC 6.3.2.5
   D-4'-Phosphopantothenate + CTP + L-Cysteine => N-((R)-4-Phosphopantothenoyl)-L-cysteine + CDP + H+ + Phosphate  (cytosol)
   Genes: PP_5285

7. Phosphopantothenoylcysteine decarboxylase (PPCDC), EC 4.1.1.36
   N-((R)-4-Phosphopantothenoyl)-L-cysteine + H+ => CO2 + Pantetheine 4'-phosphate  (cytosol)
   Genes: PP_5285

8. Pantetheine-phosphate adenylyltransferase (PTPATi), EC 2.7.7.3
   ATP + H+ + Pantetheine 4'-phosphate <=> Dephospho-CoA + Diphosphate  (cytosol)
   Genes: PP_5123

9. Dephospho-CoA kinase (DPCOAK), EC 2.7.1.24
   ATP + Dephospho-CoA => ADP + CoA + H+  (cytosol)
   Genes: PP_0631

10. Dihydrouracil dehydrogenase (NADP) (DURAD), EC 1.3.1.2
   5,6-dihydrouracil + NADP+ <=> H+ + NADPH + Uracil  (cytosol)
   Genes: PP_4038

11. B-ureidopropionase (UPPN), EC 3.5.1.6
   N-Carbamoyl-beta-alanine + H2O + 2 H+ => Beta-Alanine + CO2 + Ammonium  (cytosol)
   Genes: PP_0614

Genes: PP_5128, PP_0631, PP_2325, PP_2998, PP_1351, PP_4038, PP_4699, PP_4700, PP_0438, PP_5285, PP_5123, PP_0614